1055527.3 (emmamglass/PATHGENN): Arginine and proline metabolism
Organism: Helicobacter pylori ELS37
18 reactions and 14 genes.
The model file names no subsystems; reactions are grouped by the subsystem or pathway that their identifiers have in BiGG, VMH, KEGG or MetaCyc, so a group may be only a fragment of its pathway.
Identifiers like hpe:HPELS_05270 are KEGG genes, often of other species, which seem to stand in for this genome's matching genes.

1. 4-Guanidinobutanamide amidohydrolase, EC 3.5.1.4
   4-Guanidinobutanamide + H2O -> 4-Guanidinobutanoate + NH3  (cytosol)
   Genes: hpe:HPELS_05270 or vei:Veis_0353

2. L-proline:(acceptor) oxidoreductase, EC 1.5.99.8
   L-Proline + A <-> 1-Pyrroline-5-carboxylate + AH2  (cytosol)
   Genes: hpe:HPELS_00275

3. 1-pyrroline-5-carboxylate reductase, EC 1.5.1.2
   NADP + L-Proline <-> NADPH + 2 H+ + 1-Pyrroline-5-carboxylate  (cytosol)
   Genes: hpe:HPELS_06005

4. 1-pyrroline-5-carboxylate reductase, EC 1.5.1.2
   NAD + L-Proline <-> NADH + 2 H+ + 1-Pyrroline-5-carboxylate  (cytosol)
   Genes: hpe:HPELS_06005

5. L-Glutamate 5-semialdehyde:NAD+ oxidoreductase, EC 1.2.1.88, 1.5.1.12
   L-Glutamate5-semialdehyde + H2O + NAD <-> NADH + L-Glutamate + 2 H+  (cytosol)
   Genes: hpe:HPELS_00275

6. L-erythro-4-Hydroxyglutamate:2-oxoglutarate aminotransferase, EC 2.6.1.1, 2.6.1.23
   2-Oxoglutarate + (2S,4R)-2-amino-4-hydroxypentanedioate <-> (2R)-2-hydroxy-4-oxopentanedioate + L-Glutamate  (cytosol)
   Genes: hpe:HPELS_03175

7. L-erythro-4-Hydroxyglutamate:NAD+ oxidoreductase, EC 1.5.1.12, 1.5.99.8
   4-Hydroxy-L-glutamate + NADH + 2 H+ <-> L-4-Hydroxyglutamatesemialdehyde + H2O + NAD  (cytosol)
   Genes: hpe:HPELS_00275

8. HPROa, EC 1.5.1.2
   trans-4-Hydroxy-L-proline + NAD <-> NADH + 2 H+ + 3-Hydroxy-L-1-pyrroline-5-carboxylate  (cytosol)
   Genes: hpe:HPELS_06005

9. L-hydroxyproline dehydrogenase (NADP), EC 1.5.1.2
   NADP + trans-4-Hydroxy-L-proline <-> NADPH + 2 H+ + 3-Hydroxy-L-1-pyrroline-5-carboxylate  (cytosol)
   Genes: hpe:HPELS_06005

10. ARGDC, EC 4.1.1.19
   L-Arginine + H+ <-> Agmatine + CO2  (cytosol)
   Genes: hpe:HPELS_01530

11. AGMATINE-DEIMINASE-RXN, EC 3.5.3.12
   H2O + Agmatine -> NH3 + N-Carbamoylputrescine  (cytosol)
   Genes: hpe:HPELS_00240

12. N-Carbamoylputrescine amidohydrolase, EC 3.5.1.53
   N-Carbamoylputrescine + H2O + 2 H+ -> CO2 + NH3 + Putrescine  (cytosol)
   Genes: hpe:HPELS_02735

13. ARGINASE-RXN, EC 3.5.3.1
   H2O + L-Arginine <-> Ornithine + Urea  (cytosol)
   Genes: hpe:HPELS_07920

14. carboxyspermidine carboxy-lyase (spermidine-forming), EC 4.1.1.-, 4.1.1.96
   (2S)-2-amino-5-[(3-aminopropyl)amino]pentanoate + H+ -> CO2 + Spermidine  (cytosol)
   Genes: hpe:HPELS_00095

15. carboxynorspermidine carboxy-lyase (norspermidine-forming), EC 4.1.1.-, 4.1.1.96
   (2S)-2-amino-4-[(3-aminopropyl)amino]butanoate + H+ -> Bis(3-aminopropyl)amine + CO2  (cytosol)
   Genes: hpe:HPELS_00095

16. Proline Racemase, EC 5.1.1.4
   L-Proline -> D-Proline  (cytosol)
   Genes: hdi:HDIA_0807

17. Creatinine iminohydrolase, EC 3.5.4.1, 3.5.4.21
   Creatinine + H2O + H+ <-> N-Methylhydantoin + NH3  (cytosol)
   Genes: loki:Lokiarch_40350

18. N-Methylimidazolidine-2,4-dione amidohydrolase (ATP-hydrolysing), EC 3.5.2.14
   N-Methylhydantoin + 2 H2O + ATP -> N-Carbamoylsarcosine + ADP + Phosphate + 2 H+  (cytosol)
   Genes: bts:Btus_1120 or hpy:HP0695

Genes: hpe:HPELS_05270, vei:Veis_0353, hpe:HPELS_00275, hpe:HPELS_03175, bts:Btus_1120, hpy:HP0695, hpe:HPELS_02735, hpe:HPELS_06005, hpe:HPELS_01530, hpe:HPELS_00240, hpe:HPELS_07920, hpe:HPELS_00095, hdi:HDIA_0807, loki:Lokiarch_40350